Methane metabolism in Campylobacter coli 317 04
Subsystem of AGORA2 Campylobacter coli 317 04, a genome-scale metabolic model of Campylobacter coli 317 04, version 2.01. It holds 3 reactions and 2 genes.

reaction | equation | compartment | EC | gene rule | PMID
FALDGAT: alpha,beta-Dihydroxyethyl-TPP:formaldehyde glycolaldehydetransferase | alpha,beta-Dihydroxyethyl-ThDP + formaldehyde ⇌ glycerone + H+ + Thiamine diphosphate | cytosol | - | WP_042966451.1 | -
X5PGAT: D-Xylulose-5-phosphate:formaldehyde glycolaldehydetransferase | formaldehyde + D-xylulose 5-phosphate(2-) ⇌ glycerone + Glyceraldehyde 3-phosphate | cytosol | - | WP_042966451.1 | -
MTHMOR: 5,10-Methylenetetrahydromethanopterin: NADP+ Oxidoreductase | 5,10-Methylenetetrahydromethanopterin + NADP+ ⇌ 5,10-Methenyl-5,6,7,8-tetrahydromethanopterin + NADPH | cytosol | - | WP_002825703.1 | -